Lactobacillus fermentum FTDC8312 (Tjmoutinho/Lactobacillus): Glycerophospholipid metabolism
Organism: Limosilactobacillus fermentum FTDC8312
9 reactions and 8 genes.
The model file names no subsystems; reactions are grouped by the subsystem or pathway that their identifiers have in BiGG, VMH, KEGG or MetaCyc, so a group may be only a fragment of its pathway.

1. sn-Glycero-3-phosphocholine glycerophosphohydrolase (rxn00758_c), EC 3.1.4.2, 3.1.4.46
   H2O + Glycerophosphocholine -> H+ + Glycerol-3-phosphate + Choline  (cytosol)
   Genes: 1339267_._4_._peg_._1593 or 1339267_._4_._peg_._974

2. sn-Glycerol-3-phosphate:NADP+ 2-oxidoreductase (rxn00612_c), EC 1.1.1.94
   NADP + Glycerol-3-phosphate <-> NADPH + H+ + Glycerone-phosphate  (cytosol)
   Genes: 1339267_._4_._peg_._1494 or 1339267_._4_._peg_._1494

3. sn-Glycerol-3-phosphate:NAD+ 2-oxidoreductase (rxn00611_c), EC 1.1.1.8, 1.1.1.94
   NAD + Glycerol-3-phosphate <-> NADH + H+ + Glycerone-phosphate  (cytosol)
   Genes: 1339267_._4_._peg_._1494 or 1339267_._4_._peg_._1494

4. Acyl-CoA:glycerone-phosphate O-acyltransferase (rxn05919_c), EC 2.3.1.42
   Glycerone-phosphate + Acyl-CoA <-> CoA + Acylglycerone phosphate  (cytosol)
   Genes: 1339267_._4_._peg_._686 or 1339267_._4_._peg_._823

5. sn-Glycero-3-phosphoethanolamine glycerophosphohydrolase (rxn01073_c), EC 3.1.4.2, 3.1.4.46
   H2O + Glycerophosphoethanolamine <-> H+ + Glycerol-3-phosphate + Aminoethanol  (cytosol)
   Genes: 1339267_._4_._peg_._1593 or 1339267_._4_._peg_._974

6. CTP:sn-glycerol-3-phosphate cytidylyltransferase (rxn00621_c), EC 2.7.7.39
   CTP + Glycerol-3-phosphate -> PPi + CDPglycerol  (cytosol)

7. ethanolamine ammonia-lyase (acetaldehyde-forming) (rxn00539_c), EC 4.3.1.7
   Aminoethanol <-> NH3 + Acetaldehyde  (cytosol)
   Genes: 1339267_._4_._peg_._1180

8. ATP:choline phosphotransferase (rxn00751_c), EC 2.7.1.32
   ATP + Choline <-> ADP + H+ + Phosphocholine  (cytosol)
   Genes: 1339267_._4_._peg_._1146

9. CTP:ethanolamine-phosphate cytidylyltransferase (rxn01479_c), EC 2.7.7.14
   CTP + Phosphoethanolamine <-> PPi + CDPethanolamine  (cytosol)
   Genes: 1339267_._4_._peg_._66

Genes: 1339267_._4_._peg_._1180, 1339267_._4_._peg_._1494, 1339267_._4_._peg_._1593, 1339267_._4_._peg_._974, 1339267_._4_._peg_._66, 1339267_._4_._peg_._1146, 1339267_._4_._peg_._686, 1339267_._4_._peg_._823